EMBL GEMs Paenibacillus barengoltzii G22: Methylglyoxal Metabolism
Organism: Paenibacillus barengoltzii G22
4 reactions and 8 genes.
The model file names no subsystems; reactions are grouped by the subsystem or pathway that their identifiers have in BiGG, VMH, KEGG or MetaCyc, so a group may be only a fragment of its pathway.

1. Hydroxyacylglutathione hydrolase (GLYOX), EC 3.1.2.6
   H2O + (R)-S-Lactoylglutathione -> Reduced glutathione + H+ + D-Lactate  (cytosol)
   Genes: C812_RS00810 or C812_RS01105

2. Methylglyoxal synthase (MGSA), EC 4.2.3.3
   Dihydroxyacetone phosphate -> Methylglyoxal + Phosphate  (cytosol)
   Genes: mgsA or C812_RS14595 (can also be spontaneous)

3. Aldose reductase (methylglyoxal) (ALR2), EC 1.1.1.-
   H+ + Methylglyoxal + NADPH -> Acetol + NADP+  (cytosol)
   Genes: mgrA or C812_RS14845 or C812_RS18995

4. D-Lactaldehyde:NAD+ 1-oxidoreductase (LALDO2x), EC 1.1.1.79
   H+ + Methylglyoxal + NADH -> D-Lactaldehyde + NAD+  (cytosol)
   Genes: C812_RS14505